# Biosynthesis of cofactors - Deinococcus gobiensis
KEGG pathway dgo01240
Organism: Deinococcus gobiensis (Prokaryotes > Bacteria > Deinococcota > Deinococcus)
Projected from a reference pathway through KEGG orthologs, so not all of it need apply to this organism.
Class: Pathway map

[Menaquinone biosynthesis, futalosine pathway (module M00930, complete in this genome)]
1) Chorismate => 3-[(1-Carboxyvinyl)oxy]benzoate. Chorismate <=> 3-[(1-Carboxyvinyl)oxy]benzoate + H2O (R10666, EC 4.2.1.151). Catalysed by chorismate dehydratase: DGo_CA2376.
2) 3-[(1-Carboxyvinyl)oxy]benzoate => 6-Amino-6-deoxyfutalosine. S-Adenosyl-L-methionine + 3-[(1-Carboxyvinyl)oxy]benzoate + H2O <=> 6-Amino-6-deoxyfutalosine + L-Methionine + HCO3- (R10667, EC 2.5.1.120). Catalysed by aminodeoxyfutalosine synthase: DGo_CA2378.
3) 6-Amino-6-deoxyfutalosine => Futalosine. 6-Amino-6-deoxyfutalosine + H2O <=> Futalosine + Ammonia (R10695, EC 3.5.4.40). Catalysed by aminodeoxyfutalosine deaminase: DGo_CA2345.
4) Futalosine => Dehypoxanthine futalosine. Futalosine + H2O <=> Dehypoxanthine futalosine + Hypoxanthine (R08587, EC 3.2.2.26). Catalysed by futalosine hydrolase: DGo_CA1229.
5) Dehypoxanthine futalosine => Cyclic dehypoxanthine futalosine. Dehypoxanthine futalosine + S-Adenosyl-L-methionine <=> Cyclic dehypoxanthine futalosine + 5'-Deoxyadenosine + L-Methionine (R08588, EC 1.21.98.1). Catalysed by cyclic dehypoxanthinyl futalosine synthase: DGo_CA0818.
6) Cyclic dehypoxanthine futalosine => 1,4-Dihydroxy-6-naphthoate. Cyclic dehypoxanthine futalosine <=> 1,4-Dihydroxy-6-naphthoate + Glycerone (R08589, EC 4.1.99.29). Catalysed by 5,8-dihydroxy-2-naphthoate synthase: DGo_CA1103.

[Pyrimidine ribonucleotide biosynthesis, UMP => UDP/UTP,CDP/CTP (module M00052, complete in this genome)]
1) UMP <=> UDP. ATP + UMP <=> ADP + UDP (R00158, EC 2.7.4.22). Catalysed by uridylate kinase: pyrH (DGo_CA1841).
2) UDP <=> UTP. ATP + UDP <=> ADP + UTP (R00156, EC 2.7.4.6). Catalysed by nucleoside-diphosphate kinase: ndk (DGo_CA0408).
3) UTP => CTP. ATP + UTP + Ammonia <=> ADP + Orthophosphate + CTP (R00571, EC 6.3.4.2). Catalysed by CTP synthase: DGo_CA2203. Alternatively: ATP + UTP + L-Glutamine + H2O <=> ADP + Orthophosphate + CTP + L-Glutamate (R00573, EC 6.3.4.2). Catalysed by CTP synthase: DGo_CA2203.
4) CTP <=> CDP. ATP + CDP <=> ADP + CTP (R00570, EC 2.7.4.6). Catalysed by nucleoside-diphosphate kinase: ndk.

[Pantothenate biosynthesis, valine/L-aspartate => pantothenate (module M00119, complete in this genome)]
1) L-Valine <=> 3-Methyl-2-oxobutanoic acid. L-Valine + 2-Oxoglutarate <=> 3-Methyl-2-oxobutanoic acid + L-Glutamate (R01214, EC 2.6.1.42). Catalysed by branched-chain amino acid aminotransferase: ilvE (DGo_CA1442).
2) 3-Methyl-2-oxobutanoic acid => 2-Dehydropantoate. 5,10-Methylenetetrahydrofolate + 3-Methyl-2-oxobutanoic acid + H2O <=> Tetrahydrofolate + 2-Dehydropantoate (R01226, EC 2.1.2.11). Catalysed by 3-methyl-2-oxobutanoate hydroxymethyltransferase: panB (DGo_CA0332).
3) 2-Dehydropantoate => (R)-Pantoate. (R)-Pantoate + NADP+ <=> 2-Dehydropantoate + NADPH + H+ (R02472, EC 1.1.1.169). Catalysed by 2-dehydropantoate 2-reductase: apbA (DGo_CA0749), apbA (DGo_CA0778).
4) New starting compound: L-Aspartate => beta-Alanine. L-Aspartate <=> beta-Alanine + CO2 (R00489, EC 4.1.1.11). Catalysed by aspartate 1-decarboxylase: DGo_CA1003.
5) (R)-Pantoate + beta-Alanine => Pantothenate. ATP + (R)-Pantoate + beta-Alanine <=> AMP + Diphosphate + Pantothenate (R02473, EC 6.3.2.1). Catalysed by pantoate--beta-alanine ligase: panC (DGo_CA1501).

[Coenzyme A biosynthesis, pantothenate => CoA (module M00120, complete in this genome)]
1) Pantothenate => D-4'-Phosphopantothenate. ATP + Pantothenate <=> ADP + D-4'-Phosphopantothenate (R03018, EC 2.7.1.33). Catalysed by type III pantothenate kinase: DGo_CA2464.
2) D-4'-Phosphopantothenate => (R)-4'-Phosphopantothenoyl-L-cysteine. CTP + D-4'-Phosphopantothenate + L-Cysteine <=> CMP + Diphosphate + (R)-4'-Phosphopantothenoyl-L-cysteine (R04231, EC 6.3.2.5). Catalysed by phosphopantothenoylcysteine decarboxylase / phosphopantothenate---cysteine ligase: DGo_CA2427.
3) (R)-4'-Phosphopantothenoyl-L-cysteine => Pantetheine 4'-phosphate. (R)-4'-Phosphopantothenoyl-L-cysteine <=> Pantetheine 4'-phosphate + CO2 (R03269, EC 4.1.1.36). Catalysed by phosphopantothenoylcysteine decarboxylase / phosphopantothenate---cysteine ligase: DGo_CA2427.
4) Pantetheine 4'-phosphate => Dephospho-CoA. ATP + Pantetheine 4'-phosphate <=> Diphosphate + Dephospho-CoA (R03035, EC 2.7.7.3). Catalysed by pantetheine-phosphate adenylyltransferase: kdtB (DGo_CA0954).
5) Dephospho-CoA => CoA. ATP + Dephospho-CoA <=> ADP + CoA (R00130, EC 2.7.1.24). Catalysed by dephospho-CoA kinase: coaE (DGo_CA2202).

[Molybdenum cofactor biosynthesis, GTP => molybdenum cofactor (module M00880, complete in this genome)]
1) GTP => (8S)-3',8-Cyclo-7,8-dihydroguanosine 5'-triphosphate. GTP + S-Adenosyl-L-methionine + Reduced acceptor <=> (8S)-3',8-Cyclo-7,8-dihydroguanosine 5'-triphosphate + 5'-Deoxyadenosine + L-Methionine + Acceptor (R09394, EC 4.1.99.22). Catalysed by GTP 3',8-cyclase: moaA (DGo_CA2456).
2) (8S)-3',8-Cyclo-7,8-dihydroguanosine 5'-triphosphate => Precursor Z. (8S)-3',8-Cyclo-7,8-dihydroguanosine 5'-triphosphate + H2O <=> Precursor Z + Diphosphate (R11372, EC 4.6.1.17). Catalysed by cyclic pyranopterin monophosphate synthase: moaC (DGo_CA0312).
3) Precursor Z => Molybdopterin. Precursor Z + 2 Thiocarboxy-[sulfur-carrier protein] <=> Molybdopterin + 2 Sulfur-carrier protein (R09395, EC 2.8.1.12). Catalysed by MoaE-MoaD fusion protein: DGo_CA2622.
4) Molybdopterin => Adenylated molybdopterin. ATP + Molybdopterin <=> Diphosphate + Adenylated molybdopterin (R09726, EC 2.7.7.75). Catalysed by molybdopterin adenylyltransferase: moaB (DGo_CA1202).
5) Adenylated molybdopterin => Molybdoenzyme molybdenum cofactor. Adenylated molybdopterin + Molybdate <=> Molybdoenzyme molybdenum cofactor + AMP + H2O (R09735, EC 2.10.1.1). Catalysed by molybdopterin molybdotransferase: moeA (DGo_CA0403).

[Adenine ribonucleotide biosynthesis, IMP => ADP,ATP (module M00049, complete in this genome)]
1) IMP => N6-(1,2-Dicarboxyethyl)-AMP. GTP + IMP + L-Aspartate <=> GDP + Orthophosphate + N6-(1,2-Dicarboxyethyl)-AMP (R01135, EC 6.3.4.4). Catalysed by adenylosuccinate synthase: purA (DGo_CA2731).
2) N6-(1,2-Dicarboxyethyl)-AMP => AMP. N6-(1,2-Dicarboxyethyl)-AMP <=> Fumarate + AMP (R01083, EC 4.3.2.2). Catalysed by adenylosuccinate lyase: purB (DGo_CA1347).
3) AMP => ADP. ATP + AMP <=> 2 ADP (R00127, EC 2.7.4.3). Catalysed by adenylate kinase: kad (DGo_CA2569).
4) ADP => ATP. ATP + NDP <=> ADP + Nucleoside triphosphate (R00331, EC 2.7.4.6). Catalysed by nucleoside-diphosphate kinase: ndk.

[Lipoic acid biosynthesis, plants and bacteria, octanoyl-ACP => dihydrolipoyl-E2/H (module M00881, complete in this genome)]
1) Octanoyl-[acp] => [Lipoyl-carrier protein E2]-N6-octanoyl-L-lysine. Octanoyl-[acp] + Lipoyl-carrier protein E2 <=> [Lipoyl-carrier protein E2]-N6-octanoyl-L-lysine + Acyl-carrier protein (R12427, EC 2.3.1.181). Catalysed by lipoyl(octanoyl) transferase: DGo_CA2260.
2) [Lipoyl-carrier protein E2]-N6-octanoyl-L-lysine => Enzyme N6-(dihydrolipoyl)lysine. [Lipoyl-carrier protein E2]-N6-octanoyl-L-lysine + [Fe-S] cluster scaffold protein carrying a [4Fe-4S]2+ cluster + 2 S-Adenosyl-L-methionine + 2 Reduced [2Fe-2S] ferredoxin + 8 H+ <=> Enzyme N6-(dihydrolipoyl)lysine + [Fe-S] cluster scaffold protein + 2 Hydrogen sulfide + 4 Fe2+ + 2 L-Methionine + 2 5'-Deoxyadenosine + 2 Oxidized [2Fe-2S] ferredoxin (R12423, EC 2.8.1.8). Catalysed by lipoyl synthase: lipA (DGo_CA2259).
3) From the substrate of step 1: Octanoyl-[acp] => [Glycine cleavage system H]-N6-octanoyl-L-lysine. Octanoyl-[acp] + Glycine cleavage system H <=> [Glycine cleavage system H]-N6-octanoyl-L-lysine + Acyl-carrier protein (R12428, EC 2.3.1.181). Catalysed by lipoyl(octanoyl) transferase: DGo_CA2260.
4) [Glycine cleavage system H]-N6-octanoyl-L-lysine => Dihydrolipoylprotein. [Glycine cleavage system H]-N6-octanoyl-L-lysine + [Fe-S] cluster scaffold protein carrying a [4Fe-4S]2+ cluster + 2 S-Adenosyl-L-methionine + 2 Reduced [2Fe-2S] ferredoxin + 8 H+ <=> Dihydrolipoylprotein + [Fe-S] cluster scaffold protein + 2 Hydrogen sulfide + 4 Fe2+ + 2 L-Methionine + 2 5'-Deoxyadenosine + 2 Oxidized [2Fe-2S] ferredoxin (R12424, EC 2.8.1.8). Catalysed by lipoyl synthase: lipA.

[Cobalamin biosynthesis, anaerobic, uroporphyrinogen III => sirohydrochlorin => cobyrinate a,c-diamide (module M00924, partly present)]
1) Uroporphyrinogen III => Precorrin 2. 2 S-Adenosyl-L-methionine + Uroporphyrinogen III <=> 2 S-Adenosyl-L-homocysteine + Precorrin 2 (R03194, EC 2.1.1.107). Catalysed by uroporphyrinogen III methyltransferase / synthase: DGo_CA2389.
2) Precorrin 2 => Sirohydrochlorin. Precorrin 2 + NAD+ <=> Sirohydrochlorin + NADH + H+ (R03947, EC 1.3.1.76). Catalysed by precorrin-2 dehydrogenase: cysG (DGo_CA2388).
3) Sirohydrochlorin => Cobalt-sirohydrochlorin. Sirohydrochlorin + Cobalt ion <=> Cobalt-sirohydrochlorin + 2 H+ (R05807, EC 4.99.1.3). Catalysed by sirohydrochlorin cobaltochelatase: DGo_CA2616.
4) Cobalt-sirohydrochlorin => Cobalt-factor III. Cobalt-sirohydrochlorin + S-Adenosyl-L-methionine <=> Cobalt-factor III + S-Adenosyl-L-homocysteine (R05808, EC 2.1.1.151). Catalysed by precorrin-2/cobalt-factor-2 C20-methyltransferase: cbiL (DGo_CA0805).
5) Cobalt-factor III => Cobalt-precorrin 4. Reaction R11580. No gene is listed for this step.
6) Cobalt-precorrin 4 => Cobalt-precorrin 5A. Cobalt-precorrin 4 + S-Adenosyl-L-methionine <=> Cobalt-precorrin 5A + S-Adenosyl-L-homocysteine (R05810, EC 2.1.1.271). Catalysed by precorrin-4/cobalt-precorrin-4 C11-methyltransferase: cbiF (DGo_CA0806).
7) Cobalt-precorrin 5A => Cobalt-precorrin 5B. Cobalt-precorrin 5A + H2O <=> Cobalt-precorrin 5B + Acetaldehyde (R07772, EC 3.7.1.12). Catalysed by cobalt-precorrin 5A hydrolase: cbiG (DGo_CA0807).
8) Cobalt-precorrin 5B => Cobalt-precorrin 6. Cobalt-precorrin 5B + S-Adenosyl-L-methionine <=> Cobalt-precorrin 6 + S-Adenosyl-L-homocysteine (R07773, EC 2.1.1.195). Catalysed by cobalt-precorrin-5B (C1)-methyltransferase: cbiD (DGo_CA0804).
9) Cobalt-precorrin 6 => Cobalt-dihydro-precorrin 6. Reaction R05812. No gene is listed for this step.
10) Cobalt-dihydro-precorrin 6 => Cobalt-precorrin 7. Reaction R07774. No gene is listed for this step.
11) Cobalt-precorrin 7 => Cobalt-precorrin 8. Cobalt-precorrin 7 + S-Adenosyl-L-methionine <=> Cobalt-precorrin 8 + S-Adenosyl-L-homocysteine (R07775, EC 2.1.1.289). Catalysed by cobalt-precorrin-7 (C5)-methyltransferase: DGo_CA0802.
12) Cobalt-precorrin 8 <=> Cobyrinate (R05814, EC 5.4.99.60). Catalysed by precorrin-8X/cobalt-precorrin-8 methylmutase: cbiC (DGo_CA0803).
13) Cobyrinate => Cob(II)yrinate a,c diamide. Cobyrinate + 2 L-Glutamine + 2 ATP + 2 H2O <=> Cob(II)yrinate a,c diamide + 2 L-Glutamate + 2 ADP + 2 Orthophosphate (R05815, EC 6.3.5.11). Catalysed by cobyrinic acid a,c-diamide synthase: DGo_CA0586.

[Cobalamin biosynthesis, cobyrinate a,c-diamide => cobalamin (module M00122, partly present)]
1) Cob(II)yrinate a,c diamide => Adenosyl cobyrinate a,c diamide. 2 ATP + 2 Cob(II)yrinate a,c diamide + [Reduced NADPH---hemoprotein reductase] <=> 2 Triphosphate + 2 Adenosyl cobyrinate a,c diamide + [Oxidized NADPH---hemoprotein reductase] (R12184, EC 2.5.1.17). Catalysed by cob(I)alamin adenosyltransferase: DGo_CA1497; cob(I)alamin adenosyltransferase: DGo_PA0002.
2) Adenosyl cobyrinate a,c diamide => Adenosyl cobyrinate hexaamide. Adenosyl cobyrinate a,c diamide + 4 L-Glutamine + 4 ATP + 4 H2O <=> Adenosyl cobyrinate hexaamide + 4 L-Glutamate + 4 Orthophosphate + 4 ADP (R05225, EC 6.3.5.10). Catalysed by adenosylcobyric acid synthase: DGo_PA0383.
3) Adenosyl cobyrinate hexaamide => Adenosyl cobinamide. ATP + Adenosyl cobyrinate hexaamide + (R)-1-Aminopropan-2-ol <=> ADP + Orthophosphate + Adenosyl cobinamide (R07302, EC 6.3.1.10). Catalysed by adenosylcobinamide-phosphate synthase: DGo_PA0001.
4) Adenosyl cobinamide => Adenosyl cobinamide phosphate. Adenosyl cobinamide + ATP <=> Adenosyl cobinamide phosphate + ADP (R05221, EC 2.7.1.156). Catalysed by adenosylcobinamide kinase / adenosylcobinamide-phosphate guanylyltransferase: cobP (DGo_PA0382). Alternatively: Adenosyl cobinamide + GTP <=> Adenosyl cobinamide phosphate + GDP (R06558, EC 2.7.1.156). Catalysed by adenosylcobinamide kinase / adenosylcobinamide-phosphate guanylyltransferase: cobP.
- Alternative to steps 3-4: Adenosyl cobyrinate hexaamide => Adenosyl cobinamide phosphate. Adenosyl cobyrinate hexaamide + D-1-Aminopropan-2-ol O-phosphate + ATP <=> Adenosyl cobinamide phosphate + ADP + Orthophosphate (R06529, EC 6.3.1.10). Catalysed by adenosylcobinamide-phosphate synthase: DGo_PA0001.
5) Adenosyl cobinamide phosphate => Adenosine-GDP-cobinamide. Adenosyl cobinamide phosphate + GTP <=> Adenosine-GDP-cobinamide + Diphosphate (R05222, EC 2.7.7.62). Catalysed by adenosylcobinamide kinase / adenosylcobinamide-phosphate guanylyltransferase: cobP.
6) New starting compound: Dimethylbenzimidazole => N1-(5-Phospho-alpha-D-ribosyl)-5,6-dimethylbenzimidazole. Nicotinate D-ribonucleotide + Dimethylbenzimidazole <=> Nicotinate + N1-(5-Phospho-alpha-D-ribosyl)-5,6-dimethylbenzimidazole + H+ (R04148, EC 2.4.2.21). Catalysed by nicotinate-nucleotide--dimethylbenzimidazole phosphoribosyltransferase: DGo_PA0381.
7) N1-(5-Phospho-alpha-D-ribosyl)-5,6-dimethylbenzimidazole => alpha-Ribazole. Reaction R04594. No gene is listed for this step.
8) Adenosine-GDP-cobinamide + alpha-Ribazole => Cobamide coenzyme. Cobamide coenzyme + GMP <=> Adenosine-GDP-cobinamide + alpha-Ribazole (R05223, EC 2.7.8.26). Catalysed by adenosylcobinamide-GDP ribazoletransferase: DGo_PA0380.

[Riboflavin biosynthesis, plants and bacteria, GTP => riboflavin/FMN/FAD (module M00125, partly present)]
1) GTP => 2,5-Diamino-6-(5-phospho-D-ribosylamino)pyrimidin-4(3H)-one. GTP + 4 H2O <=> Formate + 2,5-Diamino-6-(5-phospho-D-ribosylamino)pyrimidin-4(3H)-one + 2 Orthophosphate (R00425, EC 3.5.4.25). Catalysed by 3,4-dihydroxy 2-butanone 4-phosphate synthase / GTP cyclohydrolase II: ribA (DGo_CA0163).
2) 2,5-Diamino-6-(5-phospho-D-ribosylamino)pyrimidin-4(3H)-one => 5-Amino-6-(5'-phosphoribosylamino)uracil. 2,5-Diamino-6-(5-phospho-D-ribosylamino)pyrimidin-4(3H)-one + H2O <=> 5-Amino-6-(5'-phosphoribosylamino)uracil + Ammonia (R03459, EC 3.5.4.26). Catalysed by diaminohydroxyphosphoribosylaminopyrimidine deaminase / 5-amino-6-(5-phosphoribosylamino)uracil reductase: ribD (DGo_CA0161).
3) 5-Amino-6-(5'-phosphoribosylamino)uracil => 5-Amino-6-(5'-phospho-D-ribitylamino)uracil. 5-Amino-6-(5'-phospho-D-ribitylamino)uracil + NADP+ <=> 5-Amino-6-(5'-phosphoribosylamino)uracil + NADPH + H+ (R03458, EC 1.1.1.193). Catalysed by diaminohydroxyphosphoribosylaminopyrimidine deaminase / 5-amino-6-(5-phosphoribosylamino)uracil reductase: ribD.
4) 5-Amino-6-(5'-phospho-D-ribitylamino)uracil => 5-Amino-6-(1-D-ribitylamino)uracil. Reaction R07280. No gene is listed for this step.
5) New starting compound: D-Ribulose 5-phosphate => L-3,4-Dihydroxybutan-2-one 4-phosphate. D-Ribulose 5-phosphate <=> L-3,4-Dihydroxybutan-2-one 4-phosphate + Formate (R07281, EC 4.1.99.12). Catalysed by 3,4-dihydroxy 2-butanone 4-phosphate synthase / GTP cyclohydrolase II: ribA.
6) 5-Amino-6-(1-D-ribitylamino)uracil + L-3,4-Dihydroxybutan-2-one 4-phosphate => 6,7-Dimethyl-8-(D-ribityl)lumazine. 5-Amino-6-(1-D-ribitylamino)uracil + L-3,4-Dihydroxybutan-2-one 4-phosphate <=> 6,7-Dimethyl-8-(D-ribityl)lumazine + 2 H2O + Orthophosphate (R04457, EC 2.5.1.78). Catalysed by 6,7-dimethyl-8-ribityllumazine synthase: ribH (DGo_CA0164).
7) 6,7-Dimethyl-8-(D-ribityl)lumazine => Riboflavin. 2 6,7-Dimethyl-8-(D-ribityl)lumazine <=> Riboflavin + 5-Amino-6-(1-D-ribitylamino)uracil (R00066, EC 2.5.1.9). Catalysed by riboflavin synthase: ribE (DGo_CA0162).
8) Riboflavin => FMN. ATP + Riboflavin <=> ADP + FMN (R00549, EC 2.7.1.26). Catalysed by riboflavin kinase / FMN adenylyltransferase: DGo_CA1105.
9) FMN => FAD. ATP + FMN <=> Diphosphate + FAD (R00161, EC 2.7.7.2). Catalysed by riboflavin kinase / FMN adenylyltransferase: DGo_CA1105.

[Pimeloyl-ACP biosynthesis, BioC-BioH pathway, malonyl-ACP => pimeloyl-ACP (module M00572, partly present)]
1) Malonyl-[acyl-carrier protein] => Malonyl-[acp] methyl ester. Reaction R09543. No gene is listed for this step.
2) Malonyl-[acp] methyl ester => 3-Ketoglutaryl-[acp] methyl ester. Malonyl-[acp] methyl ester + Malonyl-[acyl-carrier protein] <=> 3-Ketoglutaryl-[acp] methyl ester + CO2 + Acyl-carrier protein (R10115, EC 2.3.1.179). Catalysed by 3-oxoacyl-[acyl-carrier-protein] synthase II: DGo_CA2549.
3) 3-Ketoglutaryl-[acp] methyl ester => 3-Hydroxyglutaryl-[acp] methyl ester. 3-Ketoglutaryl-[acp] methyl ester + NADPH + H+ <=> 3-Hydroxyglutaryl-[acp] methyl ester + NADP+ (R10116, EC 1.1.1.100). Catalysed by 3-oxoacyl-[acyl-carrier protein] reductase: DGo_CA0753, fabG (DGo_CA0779), DGo_CA2348, DGo_CA2551, fabG (DGo_CA2645), DGo_CA2903.
4) 3-Hydroxyglutaryl-[acp] methyl ester => Enoylglutaryl-[acp] methyl ester. 3-Hydroxyglutaryl-[acp] methyl ester <=> Enoylglutaryl-[acp] methyl ester + H2O (R10117, EC 4.2.1.59). Catalysed by 3-hydroxyacyl-[acyl-carrier-protein] dehydratase: fabZ (DGo_CA1476).
5) Enoylglutaryl-[acp] methyl ester => Glutaryl-[acp] methyl ester. Enoylglutaryl-[acp] methyl ester + NADPH + H+ <=> Glutaryl-[acp] methyl ester + NADP+ (R10118, EC 1.3.1.10). Catalysed by enoyl-[acyl-carrier protein] reductase I: fabL (DGo_CA2321).
6) Glutaryl-[acp] methyl ester => 3-Ketopimeloyl-[acp] methyl ester. Glutaryl-[acp] methyl ester + Malonyl-[acyl-carrier protein] <=> 3-Ketopimeloyl-[acp] methyl ester + CO2 + Acyl-carrier protein (R10119, EC 2.3.1.179). Catalysed by 3-oxoacyl-[acyl-carrier-protein] synthase II: DGo_CA2549.
7) 3-Ketopimeloyl-[acp] methyl ester => 3-Hydroxypimeloyl-[acp] methyl ester. 3-Ketopimeloyl-[acp] methyl ester + NADPH + H+ <=> 3-Hydroxypimeloyl-[acp] methyl ester + NADP+ (R10120, EC 1.1.1.100). Catalysed by 3-oxoacyl-[acyl-carrier protein] reductase: DGo_CA0753, fabG, DGo_CA2348, DGo_CA2551, DGo_CA2903.
8) 3-Hydroxypimeloyl-[acp] methyl ester => Enoylpimeloyl-[acp] methyl ester. 3-Hydroxypimeloyl-[acp] methyl ester <=> Enoylpimeloyl-[acp] methyl ester + H2O (R10121, EC 4.2.1.59). Catalysed by 3-hydroxyacyl-[acyl-carrier-protein] dehydratase: fabZ.
9) Enoylpimeloyl-[acp] methyl ester => Pimeloyl-[acyl-carrier protein] methyl ester. Enoylpimeloyl-[acp] methyl ester + NADPH + H+ <=> Pimeloyl-[acyl-carrier protein] methyl ester + NADP+ (R10122, EC 1.3.1.10). Catalysed by enoyl-[acyl-carrier protein] reductase I: fabL.
10) Pimeloyl-[acyl-carrier protein] methyl ester => Pimeloyl-[acyl-carrier protein]. Reaction R09725. No gene is listed for this step.

[Siroheme biosynthesis, glutamyl-tRNA => siroheme (module M00846, partly present)]
1) L-Glutamyl-tRNA(Glu) => (S)-4-Amino-5-oxopentanoate. L-Glutamyl-tRNA(Glu) + NADPH + H+ <=> (S)-4-Amino-5-oxopentanoate + tRNA(Glu) + NADP+ (R04109, EC 1.2.1.70). Catalysed by glutamyl-tRNA reductase: hemA (DGo_CA2387).
2) (S)-4-Amino-5-oxopentanoate => 5-Aminolevulinate. 5-Aminolevulinate <=> (S)-4-Amino-5-oxopentanoate (R02272, EC 5.4.3.8). Catalysed by glutamate-1-semialdehyde 2,1-aminomutase: DGo_CA0415.
3) 5-Aminolevulinate => Porphobilinogen. 2 5-Aminolevulinate <=> Porphobilinogen + 2 H2O (R00036, EC 4.2.1.24). Catalysed by porphobilinogen synthase: hemB (DGo_CA1387).
4) Porphobilinogen => Hydroxymethylbilane. 4 Porphobilinogen + H2O <=> Hydroxymethylbilane + 4 Ammonia (R00084, EC 2.5.1.61). Catalysed by hydroxymethylbilane synthase: hemC (DGo_CA2672).
5) Hydroxymethylbilane => Uroporphyrinogen III. Hydroxymethylbilane <=> Uroporphyrinogen III + H2O (R03165, EC 4.2.1.75). Catalysed by uroporphyrinogen-III synthase: DGo_PA0032, DGo_PA0075; uroporphyrinogen III methyltransferase / synthase: DGo_CA2389.
6) Uroporphyrinogen III => Precorrin 2. Reaction R03194 (DGo_CA2389), as in step 1 of module M00924.
7) Precorrin 2 => Sirohydrochlorin. Reaction R03947 (cysG), as in step 2 of module M00924.
8) Sirohydrochlorin => Siroheme. Reaction R02864. No gene is listed for this step.

[De novo pyrimidine biosynthesis, glutamine (+ PRPP) => UMP (module M00051, partly present)]
1) L-Glutamine => Carbamoyl phosphate. 2 ATP + L-Glutamine + HCO3- + H2O <=> 2 ADP + Orthophosphate + L-Glutamate + Carbamoyl phosphate (R00575, EC 6.3.5.5). Catalysed by carbamoyl-phosphate synthase large subunit: carB (DGo_CA0382); carbamoyl-phosphate synthase small subunit: carA (DGo_CA0398).
2) Carbamoyl phosphate => N-Carbamoyl-L-aspartate. Carbamoyl phosphate + L-Aspartate <=> Orthophosphate + N-Carbamoyl-L-aspartate (R01397, EC 2.1.3.2). Catalysed by aspartate carbamoyltransferase catalytic subunit: pyrB (DGo_CA2069).
3) N-Carbamoyl-L-aspartate => (S)-Dihydroorotate. (S)-Dihydroorotate + H2O <=> N-Carbamoyl-L-aspartate (R01993, EC 3.5.2.3). Catalysed by dihydroorotase: pyrC (DGo_CA2072).
4) (S)-Dihydroorotate => Orotate. (S)-Dihydroorotate + Quinone <=> Orotate + Hydroquinone (R01868, EC 1.3.5.2). Catalysed by dihydroorotate dehydrogenase: pyrD (DGo_CA1165).
5) Orotate + 5-Phospho-alpha-D-ribose 1-diphosphate => Orotidine 5'-phosphate. Orotidine 5'-phosphate + Diphosphate <=> Orotate + 5-Phospho-alpha-D-ribose 1-diphosphate (R01870, EC 2.4.2.10). Catalysed by orotate phosphoribosyltransferase: pyrE (DGo_CA2740).
6) Orotidine 5'-phosphate => UMP. Orotidine 5'-phosphate <=> UMP + CO2 (R00965, EC 4.1.1.23). Catalysed by orotidine-5'-phosphate decarboxylase: pyrF (DGo_CA1707).

[C1-unit interconversion, prokaryotes (module M00140, partly present)]
1) Tetrahydrofolate => 5,10-Methylenetetrahydrofolate. 5,10-Methylenetetrahydrofolate + Glycine + H2O <=> Tetrahydrofolate + L-Serine (R00945, EC 2.1.2.1). Catalysed by glycine hydroxymethyltransferase: glyA (DGo_CA2693).
2) 5,10-Methylenetetrahydrofolate <=> 5,10-Methenyltetrahydrofolate. 5,10-Methylenetetrahydrofolate + NADP+ <=> 5,10-Methenyltetrahydrofolate + NADPH (R01220, EC 1.5.1.5). Catalysed by methylenetetrahydrofolate dehydrogenase (NADP+) / methenyltetrahydrofolate cyclohydrolase: folD (DGo_CA2299).
3) 5,10-Methenyltetrahydrofolate <=> 10-Formyltetrahydrofolate. 5,10-Methenyltetrahydrofolate + H2O <=> 10-Formyltetrahydrofolate + H+ (R01655, EC 3.5.4.9). Catalysed by methylenetetrahydrofolate dehydrogenase (NADP+) / methenyltetrahydrofolate cyclohydrolase: folD.
4) 10-Formyltetrahydrofolate => Tetrahydrofolate. Reaction R00943. No gene is listed for this step.

[Further reactions]
- 1,4-Dihydroxy-2-naphthoyl-CoA => 1,4-Dihydroxy-2-naphthoate. 1,4-Dihydroxy-2-naphthoyl-CoA + H2O <=> 1,4-Dihydroxy-2-naphthoate + CoA (R07262, EC 3.1.2.28). Catalysed by 1,4-dihydroxy-2-naphthoyl-CoA hydrolase: DGo_CA2623.
- Precorrin 2 => Precorrin 3A. S-Adenosyl-L-methionine + Precorrin 2 <=> S-Adenosyl-L-homocysteine + Precorrin 3A + H+ (R03948, EC 2.1.1.130). Catalysed by precorrin-2/cobalt-factor-2 C20-methyltransferase: cbiL.
- Precorrin 4 => Precorrin 5. S-Adenosyl-L-methionine + Precorrin 4 <=> S-Adenosyl-L-homocysteine + Precorrin 5 (R05181, EC 2.1.1.133). Catalysed by precorrin-4/cobalt-precorrin-4 C11-methyltransferase: cbiF.
- Precorrin 8X <=> Hydrogenobyrinate (R05177, EC 5.4.99.61). Catalysed by precorrin-8X/cobalt-precorrin-8 methylmutase: cbiC.
- Hydrogenobyrinate => Hydrogenobyrinate a,c diamide. Hydrogenobyrinate + 2 L-Glutamine + 2 ATP + 2 H2O <=> Hydrogenobyrinate a,c diamide + 2 Orthophosphate + 2 L-Glutamate + 2 ADP (R05224, EC 6.3.5.9). Catalysed by cobyrinic acid a,c-diamide synthase: DGo_CA0586.
- Hydrogenobyrinate a,c diamide => Cob(II)yrinate a,c diamide. Hydrogenobyrinate a,c diamide + Cobalt ion + ATP + H2O <=> Cob(II)yrinate a,c diamide + Orthophosphate + ADP + H+ (R05227, EC 6.6.1.2). Catalysed by cobaltochelatase CobN: cobN (DGo_CA0589), DGo_CA0591.
- L-Glutamate => L-Glutamyl-tRNA(Glu). tRNA(Glu) + L-Glutamate + ATP <=> L-Glutamyl-tRNA(Glu) + Diphosphate + AMP (R05578, EC 6.1.1.17). Catalysed by glutamyl-tRNA synthetase: DGo_CA0511, gluS (DGo_CA1068).
- Demethylmenaquinol => Menaquinol. Demethylmenaquinol + S-Adenosyl-L-methionine <=> Menaquinol + S-Adenosyl-L-homocysteine (R09736, EC 2.1.1.163). Catalysed by demethylmenaquinone methyltransferase / 2-methoxy-6-polyprenyl-1,4-benzoquinol methylase: ubiE (DGo_CA0060).
- 4-Hydroxy-3-polyprenylbenzoate => 2-Polyprenylphenol. 2-Polyprenylphenol + CO2 <=> 4-Hydroxy-3-polyprenylbenzoate (R04985, EC 4.1.1.98). Catalysed by 4-hydroxy-3-polyprenylbenzoate decarboxylase: vdcC (DGo_CA2737); flavin prenyltransferase: DGo_CA2794.
- 2-Methoxy-6-all-trans-polyprenyl-1,4-benzoquinol => 5-Methoxy-2-methyl-3-(all-trans-polyprenyl)benzene-1,4-diol. S-Adenosyl-L-methionine + 2-Methoxy-6-all-trans-polyprenyl-1,4-benzoquinol <=> S-Adenosyl-L-homocysteine + 5-Methoxy-2-methyl-3-(all-trans-polyprenyl)benzene-1,4-diol (R09737, EC 2.1.1.201). Catalysed by demethylmenaquinone methyltransferase / 2-methoxy-6-polyprenyl-1,4-benzoquinol methylase: ubiE.
- L-Tryptophan => L-Formylkynurenine. L-Tryptophan + Oxygen <=> L-Formylkynurenine (R00678, EC 1.13.11.11). Catalysed by tryptophan 2,3-dioxygenase: DGo_CA1069.
- L-Formylkynurenine => L-Kynurenine. L-Formylkynurenine + H2O <=> Formate + L-Kynurenine (R01959, EC 3.5.1.9). Catalysed by arylformamidase: kynB (DGo_CA0871).
- 3-Hydroxy-L-kynurenine => 3-Hydroxyanthranilate. 3-Hydroxy-L-kynurenine + H2O <=> 3-Hydroxyanthranilate + L-Alanine (R02668, EC 3.7.1.3). Catalysed by kynureninase: DGo_CA1070.
- Deamino-NAD+ => NAD+. ATP + Deamino-NAD+ + Ammonia <=> AMP + Diphosphate + NAD+ (R00189, EC 6.3.1.5). Catalysed by NAD+ synthase: nadE (DGo_CA1741).
- D-Fructose 6-phosphate => D-Mannose 6-phosphate. D-Mannose 6-phosphate <=> D-Fructose 6-phosphate (R00772, EC 5.3.1.8). Catalysed by mannose-6-phosphate isomerase: manA (DGo_PA0379).
- 7,8-Dihydroneopterin => 6-(Hydroxymethyl)-7,8-dihydropterin. 7,8-Dihydroneopterin <=> Glycolaldehyde + 6-(Hydroxymethyl)-7,8-dihydropterin (R03504, EC 4.1.2.25). Catalysed by 7,8-dihydroneopterin aldolase/epimerase/oxygenase: folB (DGo_CA2803).
- 6-(Hydroxymethyl)-7,8-dihydropterin => Dihydropteroate. 6-(Hydroxymethyl)-7,8-dihydropterin + 4-Aminobenzoate <=> Dihydropteroate + H2O (R03066, EC 2.5.1.15). Catalysed by dihydropteroate synthase: folP (DGo_CA2804).
- 6-Hydroxymethyl-7,8-dihydropterin diphosphate => Dihydropteroate. 6-Hydroxymethyl-7,8-dihydropterin diphosphate + 4-Aminobenzoate <=> Diphosphate + Dihydropteroate (R03067, EC 2.5.1.15). Catalysed by dihydropteroate synthase: folP.
- Dihydropteroate => Dihydrofolate. ATP + Dihydropteroate + L-Glutamate <=> ADP + Orthophosphate + Dihydrofolate (R02237, EC 6.3.2.12, 6.3.2.17). Catalysed by dihydrofolate synthase / folylpolyglutamate synthase: folC2 (DGo_CA0308), folC (DGo_CA2761).
- L-Gulonate => L-Gulono-1,4-lactone. L-Gulono-1,4-lactone + H2O <=> L-Gulonate (R02933, EC 3.1.1.17). Catalysed by gluconolactonase: DGo_CA0198.
- Pyridoxine phosphate => Pyridoxal phosphate. Pyridoxine phosphate + Oxygen <=> Hydrogen peroxide + Pyridoxal phosphate (R00278, EC 1.4.3.5). Catalysed by pyridoxamine 5'-phosphate oxidase: pdxH (DGo_CA0898).
- Thiamin monophosphate => Thiamine. Thiamin monophosphate + H2O <=> Thiamine + Orthophosphate (R02135, EC 3.1.3.1). Catalysed by alkaline phosphatase: DGo_CA0585.
- Thiamine => Thiamin diphosphate. ATP + Thiamine <=> AMP + Thiamin diphosphate (R00619, EC 2.7.6.2). Catalysed by thiamine pyrophosphokinase: thiN (DGo_CA0418).
- (2R)-O-Phospho-3-sulfolactate => (2R)-3-Sulfolactate. (2R)-O-Phospho-3-sulfolactate + H2O <=> (2R)-3-Sulfolactate + Orthophosphate (R05789, EC 3.1.3.71). Catalysed by 2-phosphosulfolactate phosphatase: DGo_CA1668.
- Siroheme => 12,18-Didecarboxysiroheme. Siroheme <=> 12,18-Didecarboxysiroheme + 2 CO2 (R12000, EC 4.1.1.111). Catalysed by siroheme decarboxylase: DGo_CA2941.
- D-Ribose 5-phosphate + D-Glyceraldehyde 3-phosphate + L-Glutamine => Pyridoxal phosphate. D-Ribose 5-phosphate + D-Glyceraldehyde 3-phosphate + L-Glutamine <=> Pyridoxal phosphate + L-Glutamate + 3 H2O + Orthophosphate (R10089, EC 4.3.3.6). Catalysed by pyridoxal 5'-phosphate synthase pdxS subunit: DGo_CA1568; pyridoxal 5'-phosphate synthase pdxT subunit: pdxT (DGo_CA1569).
- (R)-2-Hydroxybutane-1,2,4-tricarboxylate <=> Homoisocitrate (R09720, EC 4.2.1.114). Catalysed by methanogen homoaconitase large subunit: DGo_CA1306; methanogen homoaconitase small subunit: DGo_CA1308.
- (R)-(Homo)2-citrate <=> (-)-threo-Iso(homo)2-citrate (R10391, EC 4.2.1.114). Catalysed by methanogen homoaconitase large subunit: DGo_CA1306; methanogen homoaconitase small subunit: DGo_CA1308.
- (R)-(Homo)3-citrate <=> (-)-threo-Iso(homo)3-citrate (R10394, EC 4.2.1.114). Catalysed by methanogen homoaconitase large subunit: DGo_CA1306; methanogen homoaconitase small subunit: DGo_CA1308.
- 7,8-Dihydroneopterin 3'-triphosphate => 7,8-Dihydroneopterin. 7,8-Dihydroneopterin 3'-triphosphate + 3 H2O <=> 7,8-Dihydroneopterin + 3 Orthophosphate (R04620, EC 3.1.3.1). Catalysed by alkaline phosphatase: DGo_CA0585.
- Chorismate => 4-Amino-4-deoxychorismate. Chorismate + L-Glutamine <=> 4-Amino-4-deoxychorismate + L-Glutamate (R01716, EC 2.6.1.85). Catalysed by para-aminobenzoate synthetase / 4-amino-4-deoxychorismate lyase: DGo_PA0261.
- 4-Amino-4-deoxychorismate => 4-Aminobenzoate. 4-Amino-4-deoxychorismate <=> 4-Aminobenzoate + Pyruvate (R05553, EC 4.1.3.38). Catalysed by para-aminobenzoate synthetase / 4-amino-4-deoxychorismate lyase: DGo_PA0261.
- Phylloquinone => Phylloquinol. Phylloquinone + NADH + H+ <=> Phylloquinol + NAD+ (R03816, EC 1.6.5.2). Catalysed by NAD(P)H dehydrogenase (quinone): DGo_CA1734, DGo_CA1918.
- Heme => Heme O. Heme + H2O + trans,trans-Farnesyl diphosphate <=> Heme O + Diphosphate (R07411, EC 2.5.1.141). Catalysed by heme o synthase: ctaB (DGo_CA0335).
- Heme O => Heme A. Heme O + H2O + 2 Acceptor <=> Heme A + 2 Reduced acceptor (R07412, EC 1.17.99.9). Catalysed by heme a synthase: DGo_CA0334.
- GTP => 7,8-Dihydroneopterin 3'-triphosphate. GTP + H2O <=> 7,8-Dihydroneopterin 3'-triphosphate + Formate (R00424, EC 3.5.4.16). Catalysed by GTP cyclohydrolase IA: folE (DGo_CA2732).
- 7,8-Dihydroneopterin 3'-triphosphate => 6-Pyruvoyltetrahydropterin. 7,8-Dihydroneopterin 3'-triphosphate <=> 6-Pyruvoyltetrahydropterin + Triphosphate (R04286, EC 4.2.3.12). Catalysed by 6-pyruvoyltetrahydropterin/6-carboxytetrahydropterin synthase: DGo_CA2704.
- Menaquinone => Menaquinol. Menaquinone + H+ + NADH <=> Menaquinol + NAD+ (R02964, EC 1.6.5.2). Catalysed by NAD(P)H dehydrogenase (quinone): DGo_CA1734, DGo_CA1918.
- Tetrahydrofolate <=> THF-L-glutamate. ATP + Tetrahydrofolate + L-Glutamate <=> ADP + Orthophosphate + THF-L-glutamate (R00942, EC 6.3.2.17). Catalysed by dihydrofolate synthase / folylpolyglutamate synthase: folC2, folC.
- Enzyme N6-(dihydrolipoyl)lysine <=> Enzyme N6-(lipoyl)lysine. Enzyme N6-(dihydrolipoyl)lysine + NAD+ <=> Enzyme N6-(lipoyl)lysine + NADH + H+ (R07618, EC 1.8.1.4). Catalysed by dihydrolipoyl dehydrogenase: DGo_CA0210, lpdA (DGo_CA0358).
- Pyridoxal <=> Pyridoxal phosphate. ATP + Pyridoxal <=> ADP + Pyridoxal phosphate (R00174, EC 2.7.1.35). Catalysed by pyridoxine kinase: pdxY (DGo_PA0278).
- L-Methionine => S-Adenosyl-L-methionine. Orthophosphate + Diphosphate + S-Adenosyl-L-methionine <=> ATP + L-Methionine + H2O (R00177, EC 2.5.1.6). Catalysed by S-adenosylmethionine synthetase: DGo_CA0953.
- Nicotinate => Nicotinate D-ribonucleotide. Nicotinate D-ribonucleotide + Diphosphate + ADP + Orthophosphate <=> Nicotinate + 5-Phospho-alpha-D-ribose 1-diphosphate + ATP + H2O + H+ (R01724, EC 6.3.4.21). Catalysed by nicotinate phosphoribosyltransferase: DGo_CA1833.
- Cob(I)alamin => Cobamide coenzyme. ATP + Cob(I)alamin <=> Triphosphate + Cobamide coenzyme (R01492, EC 2.5.1.17). Catalysed by cob(I)alamin adenosyltransferase: DGo_CA1497; cob(I)alamin adenosyltransferase: DGo_PA0002.
- Pyridoxine <=> Pyridoxine phosphate. ATP + Pyridoxine <=> ADP + Pyridoxine phosphate (R01909, EC 2.7.1.35). Catalysed by pyridoxine kinase: pdxY.
- L-Cysteine => [Enzyme]-S-sulfanylcysteine. [Enzyme]-cysteine + L-Cysteine <=> [Enzyme]-S-sulfanylcysteine + L-Alanine (R07460, EC 2.8.1.7). Catalysed by cysteine desulfurase: DGo_CA0442.
- THF-polyglutamate <=> THF-polyglutamate. ATP + THF-polyglutamate(n) + L-Glutamate <=> ADP + Orthophosphate + THF-polyglutamate(n+1) (R04241, EC 6.3.2.17). Catalysed by dihydrofolate synthase / folylpolyglutamate synthase: folC2, folC.

[Other genes on the map]
- folK (DGo_CA2802): 2-amino-4-hydroxy-6-hydroxymethyldihydropteridine pyrophosphokinase [K00950; EC 2.7.6.3]

[Modules complete in this genome]
- Adenine ribonucleotide biosynthesis, IMP => ADP,ATP (M00049)
- Pyrimidine ribonucleotide biosynthesis, UMP => UDP/UTP,CDP/CTP (M00052)
- Pantothenate biosynthesis, valine/L-aspartate => pantothenate (M00119)
- Coenzyme A biosynthesis, pantothenate => CoA (M00120)
- Lipoic acid biosynthesis, plants and bacteria, octanoyl-ACP => dihydrolipoyl-E2/H (M00881)
- Molybdenum cofactor biosynthesis, GTP => molybdenum cofactor (M00880)
- Pyridoxal phosphate biosynthesis, R5P + glyceraldehyde-3P + glutamine => pyridoxal-P (M00916)
- Menaquinone biosynthesis, futalosine pathway (M00930)
